Valine, leucine and isoleucine degradation in Oryzisolibacter propanilivorax
Subsystem of 1527607.0 (lanl/friendlyNets), a genome-scale metabolic model of Oryzisolibacter propanilivorax. It holds 23 reactions and 39 genes.
The model file names no subsystems; reactions are grouped by the subsystem or pathway that their identifiers have in BiGG, VMH, KEGG or MetaCyc, so a group may be only a fragment of its pathway.

reaction | equation | compartment | EC | gene rule | PMID
rxn01355_c0: Propanoyl-CoA:carbon-dioxide ligase (ADP-forming) | ATP + Propionyl-CoA + H2CO3 → D-methylmalonyl-CoA + ADP + Phosphate + H+ | cytosol | 6.4.1.3 | SDL98651.1 or SDL98684.1 | -
rxn01996_c0: Methylmalonyl-CoA epimerase | L-methylmalonyl-CoA ⇌ D-methylmalonyl-CoA | cytosol | 5.1.99.1 | SDL98703.1 | -
rxn02933_c0: (2S,3S)-3-hydroxy-2-methylbutanoyl-CoA:NAD+ oxidoreductase | 2-methyl-3-hydroxy-butyryl-CoA + NAD ⇌ 2-Methylacetoacetyl-CoA + NADH + H+ | cytosol | 1.1.1.178, 1.1.1.35 | SDM72882.1 or SDM41357.1 | -
rxn00676_c0: acetyl-CoA:propanoyl-CoA 2-C-acetyltransferase | Acetyl-CoA + Propionyl-CoA ⇌ CoA + 2-Methylacetoacetyl-CoA | cytosol | 2.3.1.16, 2.3.1.9 | SDM29920.1 or SDM71761.1 or SDL90519.1 or SDM08492.1 or SDM72900.1 or SDM08374.1 or SDM41336.1 or SDL94523.1 or SDL90690.1 or SDL90542.1 | -
rxn01925_c0: 2-methylpropanoyl-CoA:enzyme N6-(dihydrolipoyl)lysine S-(2-methylpropanoyl)transferase | Dihydrolipoamide + Isobutyryl-CoA ⇌ CoA + S-(2-Methylpropionyl)-dihydrolipoamide | cytosol | 2.3.1.168 | SDM31124.1 or SDM70801.1 | -
rxn07431_c0: rxn07431 | Lipoamide + 2-Methyl-1-hydroxypropyl-TPP ⇌ TPP + S-(2-Methylpropionyl)-dihydrolipoamide | cytosol | 1.2.4.4 | SDM31139.1 and SDM31164.1 | -
rxn07434_c0: rxn07434 | 3MOP + TPP + H+ → 2-Methyl-1-hydroxybutyl-TPP + CO2 | cytosol | 1.2.4.4 | SDM31139.1 and SDM31164.1 | -
rxn07435_c0: rxn07435 | Lipoamide + 2-Methyl-1-hydroxybutyl-TPP ⇌ S-(2-Methylbutanoyl)-dihydrolipoamide-E + TPP | cytosol | 1.2.4.4 | SDM31139.1 and SDM31164.1 | -
rxn07433_c0: rxn07433 | 3-Methyl-1-hydroxybutyl-TPP + Lipoamide ⇌ S-(3-Methylbutanoyl)-dihydrolipoamide-E + TPP | cytosol | 1.2.4.4 | SDM31139.1 and SDM31164.1 | -
rxn07430_c0: rxn07430 | TPP + H+ + 3-Methyl-2-oxobutanoate → CO2 + 2-Methyl-1-hydroxypropyl-TPP | cytosol | 1.2.4.4 | SDM31139.1 and SDM31164.1 | -
rxn07432_c0: rxn07432 | TPP + H+ + 4MOP → CO2 + 3-Methyl-1-hydroxybutyl-TPP | cytosol | 1.2.4.4 | SDM31139.1 and SDM31164.1 | -
rxn06586_c0: 3-methylbutanoyl-CoA:enzyme N6-(dihydrolipoyl)lysine S-(3-methylbutanoyl)transferase | Dihydrolipoamide + Isovaleryl-CoA ⇌ CoA + S-(3-Methylbutanoyl)-dihydrolipoamide-E | cytosol | 2.3.1.168 | SDM31124.1 or SDM70801.1 | -
rxn06335_c0: (S)-2-methylbutanoyl-CoA:enzyme N6-(dihydrolipoyl)lysine S-(2-methylbutanoyl)transferase | Dihydrolipoamide + 2-Methylbutyryl-CoA ⇌ CoA + S-(2-Methylbutanoyl)-dihydrolipoamide-E | cytosol | 2.3.1.168 | SDM31124.1 or SDM70801.1 | -
rxn01504_c0: (S)-3-Hydroxy-3-methylglutaryl-CoA hydro-lyase (trans-3-methylglutaconyl-CoA-forming) | HMG-CoA ⇌ 3-Methylglutaconyl-CoA + H2O | cytosol | 4.2.1.18 | SDM72393.1 | -
rxn01575_c0: L-Isoleucine:2-oxoglutarate aminotransferase | L-Isoleucine + 2-Oxoglutarate ⇌ L-Glutamate + 3MOP | cytosol | 2.6.1.42 | SDM13132.1 | -
rxn00903_c0: L-Valine:2-oxoglutarate aminotransferase | 2-Oxoglutarate + L-Valine ⇌ L-Glutamate + 3-Methyl-2-oxobutanoate | cytosol | 2.6.1.42, 2.6.1.6 | SDM13132.1 | -
rxn00806_c0: L-Leucine:2-oxoglutarate aminotransferase | 2-Oxoglutarate + L-Leucine ⇌ 4MOP + L-Glutamate | cytosol | 2.6.1.42, 2.6.1.6, 2.6.1.67 | SDM13132.1 | -
rxn02949_c0: (S)-3-Hydroxyisobutyryl-CoA hydro-lyase | Methacrylyl-CoA + H2O ⇌ (S)-3-Hydroxyisobutyryl-CoA | cytosol | 4.2.1.17 | SDM11049.1 or SDL90440.1 or SDM08445.1 or SDM05646.1 or SDM72882.1 or SDM72958.1 or SDM08401.1 or SDM08652.1 or SDL92111.1 or SDM11174.1 or SDM11185.1 or SDM29887.1 or SDM77789.1 or SDM41357.1 or SDL90996.1 | -
rxn02934_c0: (2S,3S)-3-Hydroxy-2-methylbutanoyl-CoA hydro-liase | 2-methyl-3-hydroxy-butyryl-CoA ⇌ H2O + Tiglyl-CoA | cytosol | 4.2.1.17 | SDM11049.1 or SDL90440.1 or SDM08445.1 or SDM05646.1 or SDM72882.1 or SDM72958.1 or SDM08401.1 or SDM08652.1 or SDL92111.1 or SDM11174.1 or SDM11185.1 or SDM29887.1 or SDM77789.1 or SDM41357.1 or SDL90996.1 | -
rxn02866_c0: 3-Methylbutanoyl-CoA:(acceptor) 2,3-oxidoreductase | Dimethylacryloyl-CoA + FADH2 → Isovaleryl-CoA + FAD + H+ | cytosol | 1.3.8.4, 1.3.99.10, 1.3.99.3 | SDM71668.1 | -
rxn02925_c0: L-Alanine:3-oxopropanoate aminotransferase | L-Alanine + 3-Oxo-2-methylpropanoate ⇌ L-3-Amino-isobutyrate + Pyruvate | cytosol | 2.6.1.18 | SDM12873.1 | -
rxn00602_c0: (R)-Methylmalonyl-CoA CoA-carbonylmutase | L-methylmalonyl-CoA ⇌ Succinyl-CoA | cytosol | 5.4.99.2 | SDL98615.1 | -
rxn02889_c0: 3-Methylcrotonoyl-CoA:carbon-dioxide ligase (ADP-forming) | ATP + H2CO3 + Dimethylacryloyl-CoA → ADP + Phosphate + H+ + 3-Methylglutaconyl-CoA | cytosol | 6.4.1.4 | SDM72435.1 or SDM72325.1 | -

Genes: SDM31139.1, SDM31164.1, SDL98651.1, SDL98684.1, SDM72882.1, SDM41357.1, SDM31124.1, SDM70801.1, SDM72393.1, SDM13132.1, SDM11049.1, SDL90440.1, SDM08445.1, SDM05646.1, SDM72958.1, SDM08401.1, SDM08652.1, SDL92111.1, SDM11174.1, SDM11185.1, SDM29887.1, SDM77789.1, SDL90996.1, SDL98703.1, SDM71668.1, SDM12873.1, SDL98615.1, SDM72435.1, SDM72325.1, SDM29920.1, SDM71761.1, SDL90519.1, SDM08492.1, SDM72900.1, SDM08374.1, SDM41336.1, SDL94523.1, SDL90690.1, SDL90542.1